Thiamine metabolism in Haemophilus influenzae (strain R2846 / 12)
Subsystem of Path2Models BMID000000142632, a genome-scale metabolic model of Haemophilus influenzae (strain R2846 / 12). It holds 10 reactions and 8 genes.
The model assigns no subsystems; reactions are grouped by the KEGG pathway of their KEGG reaction, so a group may be only a fragment of its pathway. Arrows are two-way because the pipeline did not curate directions.

- H2O + Thiamine <=> H(+) + 4-amino-5-hydroxymethyl-2-methylpyrimidine + 5-(2-hydroxyethyl)-4-methylthiazole in the intracellular. Thiamin hydrolase (EC 3.5.99.2), encoded by R2846_0221. KEGG R02133.
- H(+) + ADP + 4-amino-2-methyl-5-phosphonatomethylpyrimidine(2-) <=> ATP + 4-amino-5-hydroxymethyl-2-methylpyrimidine in the intracellular. ATP:4-amino-5-hydroxymethyl-2-methylpyrimidine 5-phosphotransferase (EC 2.7.1.49), encoded by R2846_0162. KEGG R03471.
- H(+) + ADP + 4-methyl-5-(2-phosphonatooxyethyl)thiazole(2-) <=> ATP + 5-(2-hydroxyethyl)-4-methylthiazole in the intracellular. ATP:4-methyl-5-(2-hydroxyethyl)-thiazole 2-phosphotransferase (EC 2.7.1.50), encoded by R2846_0163. KEGG R04448.
- L-cysteine zwitterion + [Enzyme]-cysteine <=> L-alanine zwitterion + [Enzyme]-S-sulfanylcysteine in the intracellular. L-cysteine:[ThiI] sulfurtransferase (EC 2.8.1.7), encoded by R2846_0202. KEGG R07460.
- [Enzyme]-S-sulfanylcysteine + C15813 <=> C15814 in the intracellular. R07461, encoded by R2846_0916. KEGG R07461.
- 2-Methyl-4-amino-5-hydroxymethylpyrimidine diphosphate + ADP <=> ATP + 4-amino-2-methyl-5-phosphonatomethylpyrimidine(2-) in the intracellular. ATP:4-amino-2-methyl-5-phosphomethylpyrimidine phosphotransferase (EC 2.7.4.7), encoded by R2846_0162. KEGG R04509.
- H(+) + 2-Methyl-4-amino-5-hydroxymethylpyrimidine diphosphate + 4-methyl-5-(2-phosphonatooxyethyl)thiazole(2-) <=> diphosphate(3-) + thiamine(1+) monophosphate(2-) in the intracellular. 2-methyl-4-amino-5-hydroxymethylpyrimidine-diphosphate:4-methyl-5-(2-phosphoethyl)-thiazole 2-methyl-4-aminopyridine-5-methenyltransferase (EC 2.5.1.3), encoded by R2846_0161. KEGG R03223.
- ATP + thiamine(1+) monophosphate(2-) <=> ADP + Thiamine diphosphate in the intracellular. ATP:thiamin-phosphate phosphotransferase (EC 2.7.4.16), encoded by R2846_0980. KEGG R00617.
- H2O + Thiamine diphosphate <=> H(+) + thiamine(1+) monophosphate(2-) + phosphate in the intracellular. Thiamin diphosphate phosphohydrolase (EC 3.6.1.15), encoded by R2846_0980. KEGG R00615.
- H(+) + pyruvate + D-glyceraldehyde 3-phosphate <=> CO(2) + 1-deoxy-D-xylulose 5-phosphate(2-) in the intracellular. 1-Deoxy-D-xylulose-5-phosphate pyruvate-lyase (carboxylating) (EC 2.2.1.7), encoded by R2846_0919. KEGG R05636.

Genes: R2846_0980, R2846_0221, R2846_0916, R2846_0202, R2846_0163, R2846_0162, R2846_0161, R2846_0919